Lactobacillus paracasei subsp. tolerans DSM 20258 (Tjmoutinho/Lactobacillus): Fatty acid elongation
Organism: Lacticaseibacillus paracasei subsp. tolerans DSM 20258
6 reactions and 1 gene.
The model file names no subsystems; reactions are grouped by the subsystem or pathway that their identifiers have in BiGG, VMH, KEGG or MetaCyc, so a group may be only a fragment of its pathway.

1. Hexanoyl-CoA:acetyl-CoA C-acyltransferase, EC 2.3.1.16
   Acetyl-CoA + Hexanoyl-CoA <=> CoA + 3-Oxooctanoyl-CoA  (cytosol)
   Genes: 1423830_._3_._peg_._1585

2. Octanoyl-CoA:acetyl-CoA C-acyltransferase, EC 2.3.1.16
   Acetyl-CoA + Octanoyl-CoA <=> CoA + 3-Oxodecanoyl-CoA  (cytosol)
   Genes: 1423830_._3_._peg_._1585

3. myristoyl-CoA:acetylCoA C-myristoyltransferase, EC 2.3.1.155, 2.3.1.16
   Acetyl-CoA + Myristoyl-CoA <=> CoA + 3-Oxopalmitoyl-CoA  (cytosol)
   Genes: 1423830_._3_._peg_._1585

4. Decanoyl-CoA:acetyl-CoA C-acyltransferase, EC 2.3.1.16
   Acetyl-CoA + Decanoyl-CoA <=> CoA + 3-Oxododecanoyl-CoA  (cytosol)
   Genes: 1423830_._3_._peg_._1585

5. butanoyl-CoA:acetyl-CoA C-butanoyltransferase, EC 2.3.1.16, 2.3.1.9
   Acetyl-CoA + Butyryl-CoA <=> CoA + 3-Oxohexanoyl-CoA  (cytosol)
   Genes: 1423830_._3_._peg_._1585 or 1423830_._3_._peg_._1585

6. Lauroyl-CoA:acetyl-CoA C-acyltransferase, EC 2.3.1.16
   Acetyl-CoA + Lauroyl-CoA <=> CoA + 3-Oxotetradecanoyl-CoA  (cytosol)
   Genes: 1423830_._3_._peg_._1585